Path2Models BMID000000140349: genome-scale metabolic model of Neisseria meningitidis (strain alpha14)
Generated automatically from KEGG and MetaCyc with the SuBliMinaL Toolbox for the Path2Models project (PMID 24180668). The file also holds 1464 placeholder transport steps without genes, one for each metabolite, which are not listed.

The model has 1431 reactions, 2867 metabolites and 1019 genes. Metabolites by compartment: intracellular 1417, extracellular 1417, biomass 33.
The model assigns no subsystems; reactions are grouped by the KEGG pathway of their KEGG reaction, so a group may be only a fragment of its pathway. Arrows are two-way because the pipeline did not curate directions.

Subsystems (reactions, genes):
- Reactions with no subsystem: 573, 322
- Purine metabolism: 74, 86
- Pyrimidine metabolism: 52, 66
- Arginine and proline metabolism: 47, 45
- Fatty acid biosynthesis: 44, 12
- Glycolysis / Gluconeogenesis: 38, 46
- Cysteine and methionine metabolism: 35, 42
- Pyruvate metabolism: 34, 51
- Phenylalanine, tyrosine and tryptophan biosynthesis: 31, 38
- Alanine, aspartate and glutamate metabolism: 28, 39
- One carbon pool by folate: 26, 20
- Methane metabolism: 25, 36
- Citrate cycle (TCA cycle): 25, 29
- Glycine, serine and threonine metabolism: 25, 38
- Aminoacyl-tRNA biosynthesis: 25, 50
- Valine, leucine and isoleucine biosynthesis: 24, 22
- Amino sugar and nucleotide sugar metabolism: 22, 24
- Carbon fixation pathways in prokaryotes: 21, 46
- Glyoxylate and dicarboxylate metabolism: 21, 29
- Folate biosynthesis: 21, 19
- Pentose phosphate pathway: 20, 31
- Glycerophospholipid metabolism: 20, 24
- Pantothenate and CoA biosynthesis: 20, 28
- Nicotinate and nicotinamide metabolism: 20, 22
- Glutathione metabolism: 19, 20
- Carbon fixation in photosynthetic organisms: 18, 25
- Lipopolysaccharide biosynthesis: 18, 28
- Biotin metabolism: 18, 15
- Ubiquinone and other terpenoid-quinone biosynthesis: 16, 14
- Nitrogen metabolism: 16, 14
- Lysine biosynthesis: 16, 24
- Terpenoid backbone biosynthesis: 15, 20
- Vitamin B6 metabolism: 15, 10
- Porphyrin and chlorophyll metabolism: 15, 22
- Peptidoglycan biosynthesis: 14, 19
- Valine, leucine and isoleucine degradation: 12, 14
- Sulfur metabolism: 12, 17
- Riboflavin metabolism: 12, 15
- Thiamine metabolism: 11, 11
- Fructose and mannose metabolism: 10, 8
- Butanoate metabolism: 10, 16
- Histidine metabolism: 10, 21
- Propanoate metabolism: 9, 15
- Tyrosine metabolism: 9, 10
- Starch and sucrose metabolism: 7, 12
- Galactose metabolism: 7, 7
- Biosynthesis of unsaturated fatty acids: 7, 9
- Cyanoamino acid metabolism: 7, 7
- Phenylalanine metabolism: 7, 10
- Selenocompound metabolism: 7, 9
- Streptomycin biosynthesis: 7, 11
- D-Glutamine and D-glutamate metabolism: 6, 14
- Steroid degradation: 6, 0
- Inositol phosphate metabolism: 5, 5
- Taurine and hypotaurine metabolism: 5, 12
- Glycerolipid metabolism: 5, 11
- C5-Branched dibasic acid metabolism: 5, 9
- Tryptophan metabolism: 4, 4
- Polyketide sugar unit biosynthesis: 4, 8
- Ether lipid metabolism: 4, 1
- Arachidonic acid metabolism: 4, 4
- Lipoic acid metabolism: 4, 2
- Xylene degradation: 4, 2
- Fatty acid degradation: 3, 8
- Glucosinolate biosynthesis: 3, 4
- beta-Alanine metabolism: 3, 5
- alpha-Linolenic acid metabolism: 3, 2
- Carotenoid biosynthesis: 3, 2
- Retinol metabolism: 3, 3
- Pentose and glucuronate interconversions: 2, 4
- Lysine degradation: 2, 2
- Novobiocin biosynthesis: 2, 5
- Isoquinoline alkaloid biosynthesis: 2, 3
- Tropane, piperidine and pyridine alkaloid biosynthesis: 2, 6
- D-Alanine metabolism: 2, 4
- Butirosin and neomycin biosynthesis: 2, 3
- Chloroalkane and chloroalkene degradation: 2, 2
- Naphthalene degradation: 2, 2
- Benzoate degradation: 2, 2
- Dioxin degradation: 2, 2
- Benzoxazinoid biosynthesis: 1, 3
- Biosynthesis of vancomycin group antibiotics: 1, 2
- Tetracycline biosynthesis: 1, 4
- Aflatoxin biosynthesis: 1, 4
- Fatty acid elongation: 1, 5
- Ascorbate and aldarate metabolism: 1, 1
- Linoleic acid metabolism: 1, 1
- Zeatin biosynthesis: 1, 1
- Biosynthesis of ansamycins: 1, 1
- Geraniol degradation: 1, 1
- Phosphonate and phosphinate metabolism: 1, 1
- Aminobenzoate degradation: 1, 1
- Styrene degradation: 1, 1
- Atrazine degradation: 1, 1

Biomass reaction BIOMASS_REACTION: glycine + L-tyrosine zwitterion + L-aspartate(1-) + L-lysinium(1+) + L-threonine zwitterion + L-isoleucine zwitterion + L-leucine zwitterion + L-valine zwitterion + L-argininium(1+) + L-asparagine zwitterion + glutamate(1-) + L-glutamine zwitterion + L-proline + L-histidine zwitterion + L-alanine zwitterion + L-serine + L-cysteine zwitterion + L-methionine zwitterion + L-phenylalanine + L-tryptophan zwitterion + AMP + GMP(3-) + CMP + UMP(2-) + dAMP + dGMP(2-) + dCMP(2-) + dTMP + glycogen + ATP => ADP + phosphate + biomass